TCA cycle IV (2-oxoglutarate decarboxylase) in an organism or community that the file does not name
Subsystem of output_orthofinder_from_LF82 (PaulineGHG/aucomana), a genome-scale metabolic model of an organism or community that the file does not name. It holds 8 reactions and 10 genes.

1. Fumarate hydratase class II (FUMHYDR-RXN)
   (S)-malate ⇌ H2O + fumarate  (cytosol)
   Genes: (UTI89_C4715) or (UTI89_C1799) or (UTI89_C1800)

2. Succinate dehydrogenase hydrophobic membrane anchor (RXN-14971)
   an electron-transfer quinone + succinate ⇌ an electron-transfer quinol + fumarate  (cytosol)
   Genes: UTI89_C0718

3. Malate dehydrogenase (MALATE-DEH-RXN)
   (S)-malate + NAD+ ⇌ oxaloacetate + NADH + H+  (cytosol)
   Genes: UTI89_C3667

4. Citrate synthase (CITSYN-RXN)
   acetyl-CoA + H2O + oxaloacetate → citrate + CoA + H+  (cytosol)
   Genes: UTI89_C0715

5. aconitate hydratase 2 (ACONITATEDEHYDR-RXN)
   citrate ⇌ cis-aconitate + H2O  (cytosol)
   Genes: (UTI89_C1547) or (UTI89_C0131)

6. cis-aconitate hydratase (ACONITATEHYDR-RXN)
   cis-aconitate + H2O ⇌ D-threo-isocitrate  (cytosol)
   Genes: (UTI89_C1547) or (UTI89_C0131)

7. Isocitrate dehydrogenase [NadP] (ISOCITDEH-RXN)
   D-threo-isocitrate + NADP+ ⇌ 2-oxoglutarate + CO2 + NADPH  (cytosol)
   Genes: UTI89_C1266

8. Succinate-semialdehyde dehydrogenase [NadP+] (SUCCSEMIALDDEHYDROG-RXN)
   succinate semialdehyde + H2O + NADP+ → succinate + NADPH + 2 H+  (cytosol)
   Genes: UTI89_C3016

Genes: UTI89_C1547, UTI89_C0131, UTI89_C0715, UTI89_C4715, UTI89_C1799, UTI89_C1800, UTI89_C1266, UTI89_C3667, UTI89_C0718, UTI89_C3016